Glycerophospholipid metabolism in Campylobacter iguaniorum
Subsystem of KBase model GCF_000736415.1, a genome-scale metabolic model of Campylobacter iguaniorum. It holds 59 reactions and 10 genes.
The model file names no subsystems; reactions are grouped by the subsystem or pathway that their identifiers have in BiGG, VMH, KEGG or MetaCyc, so a group may be only a fragment of its pathway.

reaction | equation | compartment | EC | gene rule | PMID
diacylglycerol kinase (n-C14:1) | ATP + 1,2-Diacyl-sn-glycerol ditetradec-7-enoyl <-> ADP + 1,2-ditetradec-7-enoyl-sn-glycerol 3-phosphate | cytosol | 2.7.1.107 | CIG1485E_RS08060 | -
CDP-diacylglycerol synthetase (n-C14:1) | CTP + 1,2-ditetradec-7-enoyl-sn-glycerol 3-phosphate <-> PPi + H+ + CDP-1,2-ditetradec-7-enoylglycerol | cytosol | 2.7.7.41 | CIG1485E_RS01110 | -
Phosphatidylglycerol synthase (n-C14:1) | Glycerol-3-phosphate + CDP-1,2-ditetradec-7-enoylglycerol <-> CMP + Phosphatidylglycerophosphate ditetradec-7-enoyl | cytosol | 2.7.8.5 | CIG1485E_RS05470 | -
phosphatidylglycerol phosphate phosphatase (n-C14:1) | H2O + Phosphatidylglycerophosphate ditetradec-7-enoyl -> Phosphate + H+ + Phosphatidylglycerol ditetradec-7-enoyl | cytosol | 3.1.3.27 | CIG1485E_RS02330 | -
Phosphatidylserine syntase (n-C14:1) | L-Serine + CDP-1,2-ditetradec-7-enoylglycerol -> CMP + 2 H+ + phosphatidylserine ditetradec-7-enoyl | cytosol | 2.7.8.8 | CIG1485E_RS06795 | -
Phosphatidylserine decarboxylase (n-C14:1) | 2 H+ + phosphatidylserine ditetradec-7-enoyl <-> CO2 + phosphatidylethanolamine ditetradec-7-enoyl | cytosol | 4.1.1.65 | CIG1485E_RS06005 | -
sn-Glycerol-3-phosphate:NADP+ 2-oxidoreductase | NADP + Glycerol-3-phosphate <-> NADPH + H+ + Glycerone-phosphate | cytosol | 1.1.1.94 | CIG1485E_RS05505 | -
sn-Glycerol-3-phosphate:NAD+ 2-oxidoreductase | NAD + Glycerol-3-phosphate <-> NADH + H+ + Glycerone-phosphate | cytosol | 1.1.1.8, 1.1.1.94 | CIG1485E_RS05505 | -
glycerol-3-phosphate acyltransferase (C18:0) | H+ + Glycerol-3-phosphate + Octadecanoyl-ACP -> ACP + 1-octadecanoyl-sn-glycerol 3-phosphate | cytosol | 2.3.1.15 | CIG1485E_RS01255 and CIG1485E_RS01270 | -
1-octadecanoyl-sn-glycerol 3-phosphate O-acyltransferase (n-C18:0) | 2 H+ + Octadecanoyl-ACP + 1-octadecanoyl-sn-glycerol 3-phosphate -> ACP + 1,2-dioctadecanoyl-sn-glycerol 3-phosphate | cytosol | 2.3.1.51 | CIG1485E_RS05050 | -
CDP-diacylglycerol synthetase (n-C18:0) | CTP + 1,2-dioctadecanoyl-sn-glycerol 3-phosphate <-> PPi + H+ + CDP-1,2-dioctadecanoylglycerol | cytosol | 2.7.7.41 | CIG1485E_RS01110 | -
Phosphatidylserine syntase (n-C18:0) | L-Serine + CDP-1,2-dioctadecanoylglycerol -> CMP + 2 H+ + phosphatidylserine dioctadecanoyl | cytosol | 2.7.8.8 | CIG1485E_RS06795 | -
Phosphatidylserine decarboxylase (n-C18:0) | 2 H+ + phosphatidylserine dioctadecanoyl <-> CO2 + phosphatidylethanolamine dioctadecanoyl | cytosol | 4.1.1.65 | CIG1485E_RS06005 | -
Phosphatidylglycerol synthase (n-C18:0) | Glycerol-3-phosphate + CDP-1,2-dioctadecanoylglycerol <-> CMP + Phosphatidylglycerophosphate dioctadecanoyl | cytosol | 2.7.8.5 | CIG1485E_RS05470 | -
phosphatidylglycerol phosphate phosphatase (n-C18:0) | H2O + Phosphatidylglycerophosphate dioctadecanoyl -> Phosphate + H+ + Phosphatidylglycerol dioctadecanoyl | cytosol | 3.1.3.27 | CIG1485E_RS02330 | -
diacylglycerol kinase (n-C18:0) | ATP + 1,2-Diacyl-sn-glycerol dioctadecanoyl <-> ADP + 1,2-dioctadecanoyl-sn-glycerol 3-phosphate | cytosol | 2.7.1.107 | CIG1485E_RS08060 | -
diacylglycerol kinase (n-C18:1) | ATP + 1,2-Diacyl-sn-glycerol dioctadec-11-enoyl <-> ADP + 1,2-dioctadec-11-enoyl-sn-glycerol 3-phosphate | cytosol | 2.7.1.107 | CIG1485E_RS08060 | -
CDP-diacylglycerol synthetase (n-C18:1) | CTP + 1,2-dioctadec-11-enoyl-sn-glycerol 3-phosphate <-> PPi + H+ + CDP-1,2-dioctadec-11-enoylglycerol | cytosol | 2.7.7.41 | CIG1485E_RS01110 | -
Phosphatidylglycerol synthase (n-C18:1) | Glycerol-3-phosphate + CDP-1,2-dioctadec-11-enoylglycerol <-> CMP + Phosphatidylglycerophosphate dioctadec-11-enoyl | cytosol | 2.7.8.5 | CIG1485E_RS05470 | -
phosphatidylglycerol phosphate phosphatase (n-C18:1) | H2O + Phosphatidylglycerophosphate dioctadec-11-enoyl -> Phosphate + H+ + Phosphatidylglycerol dioctadec-11-enoyl | cytosol | 3.1.3.27 | CIG1485E_RS02330 | -
Phosphatidylserine syntase (n-C18:1) | L-Serine + CDP-1,2-dioctadec-11-enoylglycerol -> CMP + 2 H+ + phosphatidylserine dioctadec-11-enoyl | cytosol | 2.7.8.8 | CIG1485E_RS06795 | -
Phosphatidylserine decarboxylase (n-C18:1) | 2 H+ + phosphatidylserine dioctadec-11-enoyl <-> CO2 + phosphatidylethanolamine dioctadec-11-enoyl | cytosol | 4.1.1.65 | CIG1485E_RS06005 | -
diacylglycerol kinase (n-C16:0) | ATP + 1,2-Diacyl-sn-glycerol dihexadecanoyl <-> ADP + 1,2-dihexadecanoyl-sn-glycerol 3-phosphate | cytosol | 2.7.1.107 | CIG1485E_RS08060 | -
CDP-diacylglycerol synthetase (n-C16:0) | CTP + 1,2-dihexadecanoyl-sn-glycerol 3-phosphate <-> PPi + H+ + CDP-1,2-dihexadecanoylglycerol | cytosol | 2.7.7.41 | CIG1485E_RS01110 | -
Phosphatidylglycerol synthase (n-C16:0) | Glycerol-3-phosphate + CDP-1,2-dihexadecanoylglycerol <-> CMP + Phosphatidylglycerophosphate dihexadecanoyl | cytosol | 2.7.8.5 | CIG1485E_RS05470 | -
phosphatidylglycerol phosphate phosphatase (n-C16:0) | H2O + Phosphatidylglycerophosphate dihexadecanoyl -> Phosphate + H+ + Phosphatidylglycerol dihexadecanoyl | cytosol | 3.1.3.27 | CIG1485E_RS02330 | -
Phosphatidylserine syntase (n-C16:0) | L-Serine + CDP-1,2-dihexadecanoylglycerol -> CMP + 2 H+ + phosphatidylserine dihexadecanoyl | cytosol | 2.7.8.8 | CIG1485E_RS06795 | -
Phosphatidylserine decarboxylase (n-C16:0) | 2 H+ + phosphatidylserine dihexadecanoyl <-> CO2 + phosphatidylethanolamine dihexadecanoyl | cytosol | 4.1.1.65 | CIG1485E_RS06005 | -
glycerol-3-phosphate acyltransferase (C12:0) | Glycerol-3-phosphate + Dodecanoyl-ACP -> ACP + 1-dodecanoyl-sn-glycerol 3-phosphate | cytosol | 2.3.1.15 | CIG1485E_RS01255 and CIG1485E_RS01270 | -
1-tetradecanoyl-sn-glycerol 3-phosphate O-acyltransferase (n-C12:0) | H+ + Dodecanoyl-ACP + 1-dodecanoyl-sn-glycerol 3-phosphate -> ACP + 1,2-didodecanoyl-sn-glycerol 3-phosphate | cytosol | 2.3.1.51 | CIG1485E_RS05050 | -
CDP-diacylglycerol synthetase (n-C12:0) | CTP + 1,2-didodecanoyl-sn-glycerol 3-phosphate <-> PPi + H+ + CDP-1,2-didodecanoylglycerol | cytosol | 2.7.7.41 | CIG1485E_RS01110 | -
Phosphatidylserine syntase (n-C12:0) | L-Serine + CDP-1,2-didodecanoylglycerol -> CMP + 2 H+ + phosphatidylserine didodecanoyl | cytosol | 2.7.8.8 | CIG1485E_RS06795 | -
Phosphatidylserine decarboxylase (n-C12:0) | 2 H+ + phosphatidylserine didodecanoyl <-> CO2 + phosphatidylethanolamine didodecanoyl | cytosol | 4.1.1.65 | CIG1485E_RS06005 | -
Phosphatidylglycerol synthase (n-C12:0) | Glycerol-3-phosphate + CDP-1,2-didodecanoylglycerol <-> CMP + Phosphatidylglycerophosphate didodecanoyl | cytosol | 2.7.8.5 | CIG1485E_RS05470 | -
phosphatidylglycerol phosphate phosphatase (n-C14:0) | H2O + Phosphatidylglycerophosphate didodecanoyl -> Phosphate + H+ + Phosphatidylglycerol didodecanoyl | cytosol | 3.1.3.27 | CIG1485E_RS02330 | -
diacylglycerol kinase (n-C12:0) | ATP + 1,2-Diacyl-sn-glycerol didodecanoyl <-> ADP + 1,2-didodecanoyl-sn-glycerol 3-phosphate | cytosol | 2.7.1.107 | CIG1485E_RS08060 | -
glycerol-3-phosphate acyltransferase (C14:0) | Glycerol-3-phosphate + Myristoyl-ACP -> ACP + 1-tetradecanoyl-sn-glycerol 3-phosphate | cytosol | 2.3.1.15 | CIG1485E_RS01255 and CIG1485E_RS01270 | -
1-tetradecanoyl-sn-glycerol 3-phosphate O-acyltransferase (n-C14:0) | H+ + Myristoyl-ACP + 1-tetradecanoyl-sn-glycerol 3-phosphate -> ACP + 1,2-ditetradecanoyl-sn-glycerol 3-phosphate | cytosol | 2.3.1.51 | CIG1485E_RS05050 | -
CDP-diacylglycerol synthetase (n-C14:0) | CTP + 1,2-ditetradecanoyl-sn-glycerol 3-phosphate <-> PPi + H+ + CDP-1,2-ditetradecanoylglycerol | cytosol | 2.7.7.41 | CIG1485E_RS01110 | -
Phosphatidylserine syntase (n-C14:0) | L-Serine + CDP-1,2-ditetradecanoylglycerol -> CMP + 2 H+ + phosphatidylserine ditetradecanoyl | cytosol | 2.7.8.8 | CIG1485E_RS06795 | -
Phosphatidylserine decarboxylase (n-C14:0) | 2 H+ + phosphatidylserine ditetradecanoyl <-> CO2 + phosphatidylethanolamine ditetradecanoyl | cytosol | 4.1.1.65 | CIG1485E_RS06005 | -
Phosphatidylglycerol synthase (n-C14:0) | Glycerol-3-phosphate + CDP-1,2-ditetradecanoylglycerol <-> CMP + Phosphatidylglycerophosphate ditetradecanoyl | cytosol | 2.7.8.5 | CIG1485E_RS05470 | -
phosphatidylglycerol phosphate phosphatase (n-C14:0) | H2O + Phosphatidylglycerophosphate ditetradecanoyl -> Phosphate + H+ + Phosphatidylglycerol ditetradecanoyl | cytosol | 3.1.3.27 | CIG1485E_RS02330 | -
diacylglycerol kinase (n-C14:0) | ATP + 1,2-Diacyl-sn-glycerol ditetradecanoyl <-> ADP + 1,2-ditetradecanoyl-sn-glycerol 3-phosphate | cytosol | 2.7.1.107 | CIG1485E_RS08060 | -
glycerol-3-phosphate acyltransferase (C18:1) | 2 H+ + Glycerol-3-phosphate + Octadecenoyl-ACP -> ACP + 1-octadec-11-enoyl-sn-glycerol 3-phosphate | cytosol | 2.3.1.15 | CIG1485E_RS01255 and CIG1485E_RS01270 | -
1-octadec-7-enoyl-sn-glycerol 3-phosphate O-acyltransferase (n-C18:1) | H+ + Octadecenoyl-ACP + 1-octadec-11-enoyl-sn-glycerol 3-phosphate -> ACP + 1,2-dioctadec-11-enoyl-sn-glycerol 3-phosphate | cytosol | 2.3.1.51 | CIG1485E_RS05050 | -
glycerol-3-phosphate acyltransferase (C14:1) | 2 H+ + Glycerol-3-phosphate + Tetradecenoyl-ACP -> ACP + 1-tetradec-7-enoyl-sn-glycerol 3-phosphate | cytosol | 2.3.1.15 | CIG1485E_RS01255 and CIG1485E_RS01270 | -
1-tetradec-7-enoyl-sn-glycerol 3-phosphate O-acyltransferase (n-C14:1) | H+ + Tetradecenoyl-ACP + 1-tetradec-7-enoyl-sn-glycerol 3-phosphate -> ACP + 1,2-ditetradec-7-enoyl-sn-glycerol 3-phosphate | cytosol | 2.3.1.51 | CIG1485E_RS05050 | -
glycerol-3-phosphate acyltransferase (C16:1) | 2 H+ + Glycerol-3-phosphate + Hexadecenoyl-ACP -> ACP + 1-hexadec-9-enoyl-sn-glycerol 3-phosphate | cytosol | 2.3.1.15 | CIG1485E_RS01255 and CIG1485E_RS01270 | -
1-hexadec-7-enoyl-sn-glycerol 3-phosphate O-acyltransferase (n-C16:1) | H+ + Hexadecenoyl-ACP + 1-hexadec-9-enoyl-sn-glycerol 3-phosphate -> ACP + 1,2-dihexadec-9-enoyl-sn-glycerol 3-phosphate | cytosol | 2.3.1.51 | CIG1485E_RS05050 | -
CDP-diacylglycerol synthetase (n-C16:1) | CTP + 1,2-dihexadec-9-enoyl-sn-glycerol 3-phosphate <-> PPi + H+ + CDP-1,2-dihexadec-9-enoylglycerol | cytosol | 2.7.7.41 | CIG1485E_RS01110 | -
Phosphatidylserine syntase (n-C16:1) | L-Serine + CDP-1,2-dihexadec-9-enoylglycerol -> CMP + 2 H+ + phosphatidylserine dihexadec-9-enoyl | cytosol | 2.7.8.8 | CIG1485E_RS06795 | -
Phosphatidylserine decarboxylase (n-C16:1) | 2 H+ + phosphatidylserine dihexadec-9-enoyl <-> CO2 + phosphatidylethanolamine dihexadec-9enoyl | cytosol | 4.1.1.65 | CIG1485E_RS06005 | -
Phosphatidylglycerol synthase (n-C16:1) | Glycerol-3-phosphate + CDP-1,2-dihexadec-9-enoylglycerol <-> CMP + Phosphatidylglycerophosphate dihexadec-9-enoyl | cytosol | 2.7.8.5 | CIG1485E_RS05470 | -
phosphatidylglycerol phosphate phosphatase (n-C16:1) | H2O + Phosphatidylglycerophosphate dihexadec-9-enoyl -> Phosphate + H+ + Phosphatidylglycerol dihexadec-9-enoyl | cytosol | 3.1.3.27 | CIG1485E_RS02330 | -
diacylglycerol kinase (n-C16:1) | ATP + 1,2-Diacyl-sn-glycerol dihexadec-9-enoyl <-> ADP + 1,2-dihexadec-9-enoyl-sn-glycerol 3-phosphate | cytosol | 2.7.1.107 | CIG1485E_RS08060 | -
glycerol-3-phosphate acyltransferase (C16:0) | 2 H+ + Glycerol-3-phosphate + Palmitoyl-ACP -> ACP + 1-hexadecanoyl-sn-glycerol 3-phosphate | cytosol | 2.3.1.15 | CIG1485E_RS01255 and CIG1485E_RS01270 | -
1-hexadecanoyl-sn-glycerol 3-phosphate O-acyltransferase (n-C16:0) | H+ + Palmitoyl-ACP + 1-hexadecanoyl-sn-glycerol 3-phosphate -> ACP + 1,2-dihexadecanoyl-sn-glycerol 3-phosphate | cytosol | 2.3.1.51 | CIG1485E_RS05050 | -
ethanolamine ammonia-lyase (acetaldehyde-forming) | Aminoethanol -> NH3 + Acetaldehyde | cytosol | 4.3.1.7 | - | -

Genes: CIG1485E_RS05050, CIG1485E_RS08060, CIG1485E_RS01110, CIG1485E_RS06795, CIG1485E_RS06005, CIG1485E_RS02330, CIG1485E_RS05505, CIG1485E_RS01255, CIG1485E_RS01270, CIG1485E_RS05470